One subsystem of Klebsiella_variicola_Metacyc (JunGeng/Microbiota-D3), a genome-scale metabolic model of Klebsiella variicola: 4 reactions and 5 genes.

1. nicotinamidase;nicotinamide amidase, EC 3.5.1.19
   nicotinamide + H2O → ammonium + nicotinate  (system)
   Genes: WP_012541727.1 or WP_012542094.1

2. nicotinate phosphoribosyltransferase;nicotinate phosphoribosyl transferase, EC 6.3.4.21
   ATP + nicotinate + 5-phospho-alpha-D-ribose 1-diphosphate + H2O → ADP + beta-nicotinate D-ribonucleotide + diphosphate + phosphate  (system)
   Genes: WP_040975169.1

3. nicotinate mononucleotide adenylyltransferase;nicotinate-mononucleotide adenylyltransferase;nicotinamide mononucleotide adenylyltransferase;nicotinate nucleotide adenylyltransferase, EC 2.7.7.18
   ATP + beta-nicotinate D-ribonucleotide + H+ → nicotinate adenine dinucleotide + diphosphate  (system)
   Genes: WP_072124952.1

4. glutamine-dependent NAD(+) synthetase;glutamine-dependent NAD synthase;NAD synthetase (glutamine dependent);NAD+ synthetase, glutamine dependent, EC 6.3.5.1
   ATP + nicotinate adenine dinucleotide + L-glutamine + H2O → AMP + L-glutamate + NAD+ + diphosphate + H+  (system)
   Genes: WP_008807746.1

Genes: WP_040975169.1, WP_012541727.1, WP_012542094.1, WP_072124952.1, WP_008807746.1

Subsystem: NAD salvage pathway V (PNC V cycle)